AGORA2 Escherichia coli B093: Purine catabolism
Organism: Escherichia coli B093
18 reactions and 29 genes.

1. 5aizc decarboxylase (5AIZCDC), EC 4.1.1.21
   5-amino-1-(5-phospho-D-ribosyl)imidazole-4-carboxylate + H+ → 5-amino-1-(5-phospho-D-ribosyl)imidazole + CO2  (cytosol)
   Genes: (ESNG_RS22000 and ESNG_RS22005) or ESNG_RS22005 or ESNG_RS22000
   MetaNetX MNXR81638

2. 5-Hydroxyisourate amidohydrolase (5HISAH)
   5-Hydroxyisourate + H2O ⇌ 5-Hydroxy-2-oxo-4-ureido-2,5-dihydro-1H-imidazole-5-carboxylate + H+  (cytosol)
   Genes: WP_000126543.1 or ESNG_RS17085

3. Adenosine Deaminase (ADA), EC 3.5.4.4
   Adenosine + H2O + H+ → Inosine + Ammonium  (cytosol)
   Genes: WP_000567471.1 or ESNG_RS15190
   Rhea 24411; KEGG R01560; MetaNetX MNXR95432

4. Purine-Nucleoside Phosphorylase (Inosine) (PUNP5), EC 2.4.2.1, 2.4.2.15
   Inosine + phosphate ⇌ Hypoxanthine + alpha-D-Ribose 1-phosphate  (cytosol)
   Genes: ESNG_RS18425 or ESNG_RS06290 or (WP_000283878.1 or WP_000224879.1)
   Rhea 27649; KEGG R01863; MetaNetX MNXR103347

5. Purine-Nucleoside Phosphorylase (Deoxyinosine) (PUNP6), EC 2.4.2.1, 2.4.2.4
   Deoxyinosine + phosphate ⇌ 2-Deoxy-D-ribose 1-phosphate + Hypoxanthine  (cytosol)
   Genes: ESNG_RS18425 or ESNG_RS06290 or (WP_000224879.1 or WP_000283878.1)
   Rhea 27753; KEGG R02748; MetaNetX MNXR103348

6. Purine-Nucleoside Phosphorylase (Deoxyadenosine) (PUNP2), EC 2.4.2.1
   2-deoxyadenosine + phosphate ⇌ 2-Deoxy-D-ribose 1-phosphate + Adenine  (cytosol)
   Genes: ESNG_RS18425 or ESNG_RS06290 or (WP_000283878.1 or WP_000224879.1)
   Rhea 27745; KEGG R02557; MetaNetX MNXR103344

7. Purine-Nucleoside Phosphorylase (Deoxyguanosine) (PUNP4), EC 2.4.2.1, 2.4.2.4
   Deoxyguanosine + phosphate ⇌ 2-Deoxy-D-ribose 1-phosphate + Guanine  (cytosol)
   Genes: ESNG_RS18425 or ESNG_RS06290 or (WP_000224879.1 or WP_000283878.1)
   Rhea 27741; KEGG R01969; MetaNetX MNXR103346

8. Guanine Deaminase (GUAD), EC 3.5.4.3
   Guanine + H2O + H+ → Ammonium + Xanthine  (cytosol)
   Genes: (ESNG_RS19240 or WP_001299798.1) or (ESNG_RS15190 or WP_000567471.1)
   Rhea 14668; KEGG R01676; MetaNetX MNXR100464

9. Xanthine phosphoribosyltransferase, reversible (XPPTr), EC 2.4.2.22, 2.4.2.8
   Diphosphate + Xanthosine 5-phosphate ⇌ 5-Phospho-alpha-D-ribose 1-diphosphate + Xanthine  (cytosol)
   Genes: ESNG_RS09360 or ESNG_RS05980 or WP_001291990.1
   MetaNetX MNXR70076

10. Xanthine:NAD+ Oxidoreductase (r0502), EC 1.17.1.4
   H2O + NAD+ + Xanthine → H+ + NADH + Urate  (cytosol)
   Genes: ESNG_RS19315 and ESNG_RS19320 and ESNG_RS19325
   MetaNetX MNXR5348

11. Purine-Nucleoside Phosphorylase (Guanosine) (PUNP3), EC 2.4.2.1, 2.4.2.15
   Guanosine + phosphate ⇌ Guanine + alpha-D-Ribose 1-phosphate  (cytosol)
   Genes: ESNG_RS18425 or ESNG_RS06290 or (WP_000224879.1 or WP_000283878.1)
   Rhea 13236; KEGG R02147; MetaNetX MNXR103345

12. Purine nucleoside:orthophosphate ribosyltransferase (PNSDOPRT)
   Nebularine + phosphate ⇌ Purine + alpha-D-Ribose 1-phosphate  (cytosol)
   Genes: WP_000224879.1 or WP_000283878.1

13. adenosine hydrolase (ADNUC), EC 3.2.2.8
   Adenosine + H2O → Adenine + D-ribose  (cytosol)
   Genes: ESNG_RS10010 or ESNG_RS13490
   MetaNetX MNXR68287

14. allantoinase (ALLTN), EC 3.5.2.5
   Allantoin + H2O → allantoate + H+  (cytosol)
   Genes: ESNG_RS22055
   MetaNetX MNXR81659

15. Allantoate amidinohydrolase (ALLTAH), EC 3.5.3.4
   allantoate + H2O ⇌ (-)-Ureidoglycolate + Urea  (cytosol)
   Genes: WP_000814579.1
   MetaNetX MNXR665

16. ureidoglycolate dehydrogenase (URDGLYCD), EC 1.1.1.154
   NAD+ + (-)-Ureidoglycolate → H+ + NADH + Oxalureate  (cytosol)
   Genes: (ESNG_RS22030 or WP_000214543.1 or WP_000703874.1) or (WP_000703874.1 or WP_000214543.1 or ESNG_RS22030)
   MetaNetX MNXR5296

17. (S)-urdglyc[c]:nad[c]P+ oxidoreductase (URDGLYCR), EC 1.1.1.154
   NADP+ + (-)-Ureidoglycolate ⇌ H+ + NADPH + Oxalureate  (cytosol)
   Genes: (WP_000703874.1 or WP_000214543.1 or ESNG_RS22030) or (WP_000214543.1 or WP_000703874.1 or ESNG_RS22030)
   MetaNetX MNXR6856

18. 5-Nucleotidase (IMP) (NTD11), EC 3.1.3.5, 3.1.3.99
   H2O + IMP → Inosine + phosphate  (cytosol)
   Genes: ESNG_RS02860 or ESNG_RS08055 or ESNG_RS07720 or ESNG_RS07715
   Rhea 27721; KEGG R01126; MetaNetX MNXR102030